A KEGG organism pathway
Organism: Staphylococcus aureus subsp. aureus JH1 (MRSA/VSSA) (Prokaryotes > Bacteria > Bacilli > Staphylococcus)
Genes are placed on KEGG's reference pathway by orthology. The organism may not use every step.

## Reactions
  L-Tyrosine <=> 3-(4-Hydroxyphenyl)pyruvate. L-Tyrosine + 2-Oxoglutarate <=> 3-(4-Hydroxyphenyl)pyruvate + L-Glutamate (R00734, EC 2.6.1.9). Catalysed by histidinol-phosphate aminotransferase: SaurJH1_2758, SaurJH1_0764.
  Prephenate => 3-(4-Hydroxyphenyl)pyruvate. Prephenate + NAD+ <=> 3-(4-Hydroxyphenyl)pyruvate + CO2 + NADH + H+ (R01728, EC 1.3.1.12). Catalysed by prephenate dehydrogenase: SaurJH1_1455.

Name of this pathway: Novobiocin biosynthesis - Staphylococcus aureus subsp. aureus JH1 (MRSA/VSSA)
KEGG pathway sah00401
Class: Metabolism > Biosynthesis of other secondary metabolites
